# Phosphatidylcholine biosynthesis PC(16:1(9Z)/20:1(13Z)) (PW002937)

Organism: Saccharomyces cerevisiae S288C
Source: YMDB

## Reactions of these enzymes among the pathway's metabolites
1. PE(16:1(9Z)/20:1(13Z)) + S-Adenosyl-L-methionine => PE-NMe(16:1(9Z)/20:1(13Z)) + hydron + S-Adenosylhomocysteine; enzyme: Phosphatidylethanolamine N-methyltransferase (PEM1)
2. PE-NMe(16:1(9Z)/20:1(13Z)) + S-Adenosyl-L-methionine => PE-NMe2(16:1(9Z)/20:1(13Z)) + S-Adenosylhomocysteine + hydron; enzyme: Methylene-fatty-acyl-phospholipid synthase (OPI3)
3. PE-NMe2(16:1(9Z)/20:1(13Z)) + S-Adenosylmethionine => S-Adenosylhomocysteine + Hydrogen Ion + PC(16:1(9Z)/20:1(13Z)); enzyme: Methylene-fatty-acyl-phospholipid synthase (OPI3)
4. PE-NMe(16:1(9Z)/20:1(13Z)) + S-Adenosylmethionine => PE-NMe2(16:1(9Z)/20:1(13Z)) + S-Adenosylhomocysteine + Hydrogen Ion; enzyme: Methylene-fatty-acyl-phospholipid synthase (OPI3)
5. PE(16:1(9Z)/20:1(13Z)) + S-Adenosylmethionine => PE-NMe(16:1(9Z)/20:1(13Z)) + Hydrogen Ion + S-Adenosylhomocysteine; enzyme: Phosphatidylethanolamine N-methyltransferase (PEM1)

## Proteins
Phosphatidylethanolamine N-methyltransferase (PEM1, YGR157W, P05374); Methylene-fatty-acyl-phospholipid synthase (OPI3, YJR073C, P05375)

## Metabolites
S-Adenosylhomocysteine; S-Adenosylmethionine; S-Adenosyl-L-methionine; hydron; PA(16:0/16:1(9Z)); PC(16:1(9Z)/20:1(13Z)); PE-NMe2(16:1(9Z)/20:1(13Z)); PE-NMe(16:1(9Z)/20:1(13Z)); PE(16:1(9Z)/20:1(13Z))